Biosynthesis of unsaturated fatty acids in Opitutus terrae (strain DSM 11246 / PB90-1)
Subsystem of Path2Models BMID000000141851, a genome-scale metabolic model of Opitutus terrae (strain DSM 11246 / PB90-1). It holds 10 reactions and 10 genes.
The model assigns no subsystems; reactions are grouped by the KEGG pathway of their KEGG reaction, so a group may be only a fragment of its pathway. Arrows are two-way because the pipeline did not curate directions.

reaction | equation | compartment | EC | gene rule | PMID
MNXR1839_i: R07765 | H(+) + NADH(2-) + (2E)-Octadecenoyl-[acp] <-> Octadecanoyl-[acyl-carrier protein] + NAD(+) | intracellular | 1.3.1.93 | Oter_3279 | -
MNXR59480_i: Acyl-[acyl-carrier-protein],hydrogen-donor:oxygen oxidoreductase | Oleoyl-[acyl-carrier protein] + 2 H2O + an oxidized electron acceptor <-> Octadecanoyl-[acyl-carrier protein] + AH2 + dioxygen | intracellular | 1.14.19.2 | Oter_2865 | -
MNXR14994_i: steroyl-CoA,hydrogen-donor:oxygen oxidoreductase | 2 H(+) + 2 ferrocytochrome b5 + stearoyl-CoA(4-) + dioxygen <-> 2 ferricytochrome b5 + 2 H2O + oleoyl-CoA(4-) | intracellular | 1.14.19.1 | Oter_2865 or MetaCyc_GHBR_2922_MONOMER | -
MNXR1991_i: Oleoyl-CoA hydrolase | H2O + oleoyl-CoA(4-) <-> H(+) + CoA + oleate | intracellular | 3.1.2.-, 3.1.2.2, 3.1.2.20 | Oter_0074 | -
MNXR148_i: R07764 | H2O + (2E)-Octadecenoyl-[acp] <-> 3-Hydroxyoctadecanoyl-[acp] | intracellular | 4.2.1.134 | Oter_3280 | -
MNXR192_i: R07763 | H(+) + 3-Oxostearoyl-[acp] + NADPH <-> 3-Hydroxyoctadecanoyl-[acp] + NADP(+) | intracellular | 1.1.1.100 | Oter_3789 or Oter_3812 | -
MNXR60504_i: R07759 | H(+) + 3-oxooctadecanoyl-CoA(4-) + NADPH <-> 3-hydroxyoctadecanoyl-CoA(4-) + NADP(+) | intracellular | 1.1.1.-, 1.1.1.211, 1.1.1.330 | Oter_3789 or Oter_3812 | -
MNXR36453_i: R07762 | CO(2) + 3-Oxostearoyl-[acp] + holo-[acyl-carrier protein] <-> carboxyacetyl-[acyl-carrier protein] + palmitoyl-[acyl-carrier protein] | intracellular | 2.3.1.179, 2.3.1.199, 2.3.1.41 | Oter_3288 or Oter_3787 or Oter_4015 | -
MNXR1990_i: Stearoyl-CoA hydrolase | H2O + stearoyl-CoA(4-) <-> H(+) + CoA + stearate | intracellular | 3.1.2.2, 3.1.2.20 | Oter_0074 | -
MNXR1988_i: Palmitoyl-CoA hydrolase | H2O + palmitoyl-CoA <-> H(+) + palmitate + CoA | intracellular | 3.1.2.2, 3.1.2.22 | Oter_0074 | -